Pyrimidine metabolism in an organism or community that the file does not name
Subsystem of RU47_model (JuanJ092/RU47-modelos), a genome-scale metabolic model of an organism or community that the file does not name. It holds 3 reactions and 2 genes.
The model file names no subsystems; reactions are grouped by the subsystem or pathway that their identifiers have in BiGG, VMH, KEGG or MetaCyc, so a group may be only a fragment of its pathway.

1. Beta-ureidopropionase, EC 3.5.1.6
   N-Carbamoyl-beta-alanine + H2O + 2 H+ -> Beta-Alanine + CO2 + Ammonium  (cytosol)
   Genes: WP_057716429.1

2. DCMP deaminase, EC 3.5.4.12
   DCMP + H2O + H+ -> DUMP + Ammonium  (cytosol)

3. DCTP deaminase, EC 3.5.4.13
   CTP + H2O + H+ -> Ammonium + UTP  (cytosol)
   Genes: WP_007940589.1